One subsystem of SRR9220540.asm1 (Gibbons-Lab/2021_microbiome_course_data), a genome-scale metabolic model of an organism or community that the file does not name: 53 reactions and 54 genes.
The model file names no subsystems; reactions are grouped by the subsystem or pathway that their identifiers have in BiGG, VMH, KEGG or MetaCyc, so a group may be only a fragment of its pathway.

- (R)-3-Hydroxyoctanoyl-[acyl-carrier protein] -> H2O + Trans-Oct-2-enoyl-[acyl-carrier protein] in the cytosol. 3-hydroxyacyl-[acyl-carrier-protein] dehydratase (n-C8:0) (EC 2.3.1.-, 2.3.1.85, 2.3.1.86, 4.2.1.58, 4.2.1.59, 4.2.1.61), encoded by k141_116_45 or k141_1566_173.
- H+ + NADH + Trans-Oct-2-enoyl-[acyl-carrier protein] -> NAD+ + Octanoyl-ACP (n-C8:0ACP) in the cytosol. Enoyl-[acyl-carrier-protein] reductase (NADH) (n-C8:0) (EC 2.3.1.-), encoded by k141_1086_1 or k141_2117_36.
- H2O + Octanoyl-ACP (n-C8:0ACP) -> Acyl carrier protein + H+ + Octanoate (n-C8:0) in the cytosol. Fatty-acyl-ACP hydrolase (EC 3.1.2.21), encoded by k141_1324_11.
- Acyl carrier protein + ATP + Tetradecenoate (n-C14:1) -> AMP + Diphosphate + Cis-tetradec-7-enoyl-[acyl-carrier protein] (n-C14:1) in the cytosol. Acyl-[acyl-carrier-protein] synthetase  (n-C14:1) (EC 6.2.1.20), encoded by k141_206_5 or k141_2271_35 or (k141_1566_52 and k141_2271_35).
- H2O + Cis-tetradec-7-enoyl-[acyl-carrier protein] (n-C14:1) -> Acyl carrier protein + H+ + Tetradecenoate (n-C14:1) in the cytosol. Fatty-acyl-ACP hydrolase (EC 3.1.2.14), encoded by k141_1324_11 or k141_74_12.
- Acyl carrier protein + ATP + Hexadecenoate (n-C16:1) -> AMP + Cis-hexadec-9-enoyl-[acyl-carrier protein] (n-C16:1) + Diphosphate in the cytosol. Acyl-[acyl-carrier-protein] synthetase  (n-C16:1), encoded by k141_206_5 or k141_2271_35 or (k141_1566_52 and k141_2271_35).
- H2O + Cis-hexadec-9-enoyl-[acyl-carrier protein] (n-C16:1) -> Acyl carrier protein + H+ + Hexadecenoate (n-C16:1) in the cytosol. Fatty-acyl-ACP hydrolase (EC 3.1.2.14), encoded by k141_1324_11 or k141_74_12.
- Acyl carrier protein + ATP + Dodecanoate (n-C12:0) -> AMP + Dodecanoyl-ACP (n-C12:0ACP) + Diphosphate in the cytosol. Acyl-[acyl-carrier-protein] synthetase  (n-C12:0) (EC 6.2.1.), encoded by k141_206_5 or k141_2271_35 or (k141_1566_52 and k141_2271_35).
- Dodecanoyl-ACP (n-C12:0ACP) + H2O -> Acyl carrier protein + Dodecanoate (n-C12:0) + H+ in the cytosol. Fatty-acyl-ACP hydrolase (EC 3.1.2.21), encoded by k141_1324_11 or k141_74_12.
- Acyl carrier protein + ATP + Octanoate (n-C8:0) -> AMP + Octanoyl-ACP (n-C8:0ACP) + Diphosphate in the cytosol. Acyl-[acyl-carrier-protein] synthetase  (n-C8:0) (EC 6.2.1.), encoded by k141_206_5 or k141_2271_35 or (k141_1566_52 and k141_2271_35).
- H+ + NADPH + Trans-Oct-2-enoyl-[acyl-carrier protein] -> NADP+ + Octanoyl-ACP (n-C8:0ACP) in the cytosol. Enoyl-[acyl-carrier-protein] reductase (NADPH) (n-C8:0) (EC 2.3.1.86), encoded by k141_2117_36.
- 2 D-Alanine + ATP <-> ADP + D-Alanyl-D-alanine + H+ + Phosphate in the cytosol. D-alanine-D-alanine ligase (reversible) (EC 6.3.2.4), encoded by k141_1997_35 or k141_2274_20.
- D-Alanyl-D-alanine + ATP + UDP-N-acetylmuramoyl-L-alanyl-D-gamma-glutamyl-meso-2,6-diaminopimelate -> ADP + H+ + Phosphate + UDP-N-acetylmuramoyl-L-alanyl-D-glutamyl-meso-2,6-diaminopimeloyl-D-alanyl-D-alanine in the cytosol. UDP-N-acetylmuramoyl-L-alanyl-D-glutamyl-meso-2,6-diaminopimeloyl-D-alanyl-D-alanine synthetase (EC 6.3.2.10), encoded by k141_2274_26 or k141_862_8.
- Undecaprenyl phosphate + UDP-N-acetylmuramoyl-L-alanyl-D-glutamyl-meso-2,6-diaminopimeloyl-D-alanyl-D-alanine -> Undecaprenyl-diphospho-N-acetylmuramoyl-L-alanyl-D-glutamyl-meso-2,6-diaminopimeloyl-D-alanyl-D-alanine + UMP in the cytosol. Phospho-N-acetylmuramoyl-pentapeptide-transferase (meso-2,6-diaminopimelate) (EC 2.7.8.13), encoded by k141_2274_25.
- UDP-N-acetyl-D-glucosamine + Undecaprenyl-diphospho-N-acetylmuramoyl-L-alanyl-D-glutamyl-meso-2,6-diaminopimeloyl-D-alanyl-D-alanine -> H+ + Undecaprenyl-diphospho-N-acetylmuramoyl-(N-acetylglucosamine)-L-ala-D-glu-meso-2,6-diaminopimeloyl-D-ala-D-ala + UDP in the cytosol. UDP-N-acetylglucosamine-N-acetylmuramyl-(pentapeptide)pyrophosphoryl-undecaprenol N-acetylglucosamine transferase (EC 2.4.1.227), encoded by k141_1359_1 or k141_2274_22.
- Ethanolamine -> Acetaldehyde + Ammonium in the cytosol. Ethanolamine ammonia-lyase (EC 4.3.1.7), encoded by k141_2030_38 or (k141_2030_37 and k141_2030_38).
- ATP [cytosol] + CoA [cytosol] + Decanoate (n-C10:0) [periplasm] + H+ [periplasm] -> AMP [cytosol] + Decanoyl-CoA (n-C10:0CoA) [cytosol] + H+ [cytosol] + Diphosphate [cytosol]. Fatty-acid-CoA ligase (decanoate transport via vectoral Co-A coupling), encoded by k141_1394_3 or k141_2006_60 or k141_204_111 or k141_204_6 or k141_809_77.
- Decanoyl-CoA (n-C10:0CoA) + H2O -> CoA + Decanoate (n-C10:0) + H+ in the cytosol. Fatty-acid-CoA thioesterase (decanoate) (EC 3.1.2.2), encoded by k141_1634_10.
- ATP [cytosol] + CoA [cytosol] + Dodecanoate (n-C12:0) [periplasm] + H+ [periplasm] -> AMP [cytosol] + Dodecanoyl-CoA (n-C12:0CoA) [cytosol] + H+ [cytosol] + Diphosphate [cytosol]. Fatty-acid-CoA ligase (dodecanoate transport via vectoral Co-A coupling), encoded by k141_1394_3 or k141_2006_60 or k141_204_111 or k141_204_6 or k141_809_77.
- Dodecanoyl-CoA (n-C12:0CoA) + H2O -> CoA + Dodecanoate (n-C12:0) + H+ in the cytosol. Fatty-acid-CoA thioesterase (dodecanoate) (EC 3.1.2.2), encoded by k141_1634_10.
- ATP [cytosol] + CoA [cytosol] + H+ [periplasm] + Tetradecanoate (n-C14:0) [periplasm] -> AMP [cytosol] + H+ [cytosol] + Diphosphate [cytosol] + Tetradecanoyl-CoA (n-C14:0CoA) [cytosol]. Fatty-acid-CoA ligase (tetradecanoate transport via vectoral Co-A coupling), encoded by k141_1394_3 or k141_2006_60 or k141_204_111 or k141_204_6 or k141_809_77.
- H2O + Tetradecanoyl-CoA (n-C14:0CoA) -> CoA + H+ + Tetradecanoate (n-C14:0) in the cytosol. Fatty-acid-CoA thioesterase (tetradecanoate) (EC 3.1.2.2), encoded by k141_1634_10.
- ATP [cytosol] + CoA [cytosol] + H+ [periplasm] + Tetradecenoate (n-C14:1) [periplasm] -> AMP [cytosol] + H+ [cytosol] + Diphosphate [cytosol] + Tetradecenoyl-CoA (n-C14:1CoA) [cytosol]. Fatty-acid-CoA ligase (tetradecenoate transport via vectoral Co-A coupling), encoded by k141_1394_3 or k141_2006_60 or k141_204_111 or k141_204_6 or k141_809_77.
- H2O + Tetradecenoyl-CoA (n-C14:1CoA) -> CoA + H+ + Tetradecenoate (n-C14:1) in the cytosol. Fatty-acid-CoA thioesterase (tetradecenoate), encoded by k141_1634_10.
- ATP [cytosol] + CoA [cytosol] + H+ [periplasm] + Hexadecanoate (n-C16:0) [periplasm] -> AMP [cytosol] + H+ [cytosol] + Palmitoyl-CoA (n-C16:0CoA) [cytosol] + Diphosphate [cytosol]. Fatty-acid-CoA ligase (hexadecanoate transport via vectoral Co-A coupling), encoded by k141_1394_3 or k141_2006_60 or k141_204_111 or k141_204_6 or k141_809_77.
- H2O + Palmitoyl-CoA (n-C16:0CoA) -> CoA + H+ + Hexadecanoate (n-C16:0) in the cytosol. Fatty-acid-CoA thioesterase (hexadecanoate) (EC 3.1.2.2, 3.1.2.22), encoded by k141_1634_10.
- ATP [cytosol] + CoA [cytosol] + H+ [periplasm] + Hexadecenoate (n-C16:1) [periplasm] -> AMP [cytosol] + H+ [cytosol] + Hexadecenoyl-CoA (n-C16:1CoA) [cytosol] + Diphosphate [cytosol]. Fatty-acid-CoA ligase (hexadecenoate transport via vectoral Co-A coupling), encoded by k141_1394_3 or k141_2006_60 or k141_204_111 or k141_204_6 or k141_809_77.
- H2O + Hexadecenoyl-CoA (n-C16:1CoA) -> CoA + H+ + Hexadecenoate (n-C16:1) in the cytosol. Fatty-acid-CoA thioesterase (hexadecenoate), encoded by k141_1634_10.
- ATP [cytosol] + CoA [cytosol] + H+ [periplasm] + Octadecanoate (n-C18:0) [periplasm] -> AMP [cytosol] + H+ [cytosol] + Diphosphate [cytosol] + Stearoyl-CoA (n-C18:0CoA) [cytosol]. Fatty-acid-CoA ligase (octadecanoate transport via vectoral Co-A coupling), encoded by k141_1394_3 or k141_2006_60 or k141_204_111 or k141_204_6 or k141_809_77.
- H2O + Stearoyl-CoA (n-C18:0CoA) -> CoA + H+ + Octadecanoate (n-C18:0) in the cytosol. Fatty-acid-CoA thioesterase (octadecanoate) (EC 3.1.2.2), encoded by k141_1634_10.
- ATP [cytosol] + CoA [cytosol] + H+ [periplasm] + Octadecenoate (n-C18:1) [periplasm] -> AMP [cytosol] + H+ [cytosol] + Octadecenoyl-CoA (n-C18:1CoA) [cytosol] + Diphosphate [cytosol]. Fatty-acid-CoA ligase (octadecenoate transport via vectoral Co-A coupling), encoded by k141_1394_3 or k141_2006_60 or k141_204_111 or k141_204_6 or k141_809_77.
- H2O + Octadecenoyl-CoA (n-C18:1CoA) -> CoA + H+ + Octadecenoate (n-C18:1) in the cytosol. Fatty-acid-CoA thioesterase (octadecenoate), encoded by k141_1634_10.
- ATP [cytosol] + CoA [cytosol] + H+ [periplasm] + Hexanoate (n-C6:0) [periplasm] -> AMP [cytosol] + H+ [cytosol] + Hexanoyl-CoA (n-C6:0CoA) [cytosol] + Diphosphate [cytosol]. Fatty-acid-CoA ligase (hexanoate transport via vectoral Co-A coupling), encoded by k141_1394_3 or k141_2006_60 or k141_204_111 or k141_204_6 or k141_809_77.
- H2O + Hexanoyl-CoA (n-C6:0CoA) -> CoA + H+ + Hexanoate (n-C6:0) in the cytosol. Fatty-acid-CoA thioesterase (hexanoate), encoded by k141_1634_10.
- ATP [cytosol] + CoA [cytosol] + H+ [periplasm] + Octanoate (n-C8:0) [periplasm] -> AMP [cytosol] + H+ [cytosol] + Octanoyl-CoA (n-C8:0CoA) [cytosol] + Diphosphate [cytosol]. Fatty-acid-CoA ligase (octanoate transport via vectoral Co-A coupling), encoded by k141_1394_3 or k141_2006_60 or k141_204_111 or k141_204_6 or k141_809_77.
- H2O + Octanoyl-CoA (n-C8:0CoA) -> CoA + H+ + Octanoate (n-C8:0) in the cytosol. Fatty-acid-CoA thioesterase (octanoate), encoded by k141_1634_10.
- Acetyl-CoA + D-Glucosamine 1-phosphate -> N-Acetyl-D-glucosamine 1-phosphate + CoA + H+ in the cytosol. Glucosamine-1-phosphate N-acetyltransferase (EC 2.3.1.157, 2.3.1.4), encoded by k141_72_18.
- N-Acetyl-D-glucosamine 1-phosphate + H+ + UTP -> Diphosphate + UDP-N-acetyl-D-glucosamine in the cytosol. UDP-N-acetylglucosamine diphosphorylase (EC 2.7.7.23), encoded by k141_72_18.
- Phosphoenolpyruvate + UDP-N-acetyl-D-glucosamine -> Phosphate + UDP-N-acetyl-3-O-(1-carboxyvinyl)-D-glucosamine in the cytosol. UDP-N-acetylglucosamine 1-carboxyvinyltransferase (EC 2.5.1.7), encoded by k141_1038_3 or k141_585_34.
- H+ + NADPH + UDP-N-acetyl-3-O-(1-carboxyvinyl)-D-glucosamine -> NADP+ + UDP-N-acetylmuramate in the cytosol. UDP-N-acetylenolpyruvoylglucosamine reductase (EC 1.3.1.98), encoded by k141_122_1 or k141_458_47.
- L-Alanine + ATP + UDP-N-acetylmuramate -> ADP + H+ + Phosphate + UDP-N-acetylmuramoyl-L-alanine in the cytosol. UDP-N-acetylmuramoyl-L-alanine synthetase (EC 6.3.2.8), encoded by k141_1464_2 or k141_1950_20 or k141_2274_21.
- ATP + D-Glutamate + UDP-N-acetylmuramoyl-L-alanine -> ADP + H+ + Phosphate + UDP-N-acetylmuramoyl-L-alanyl-D-glutamate in the cytosol. UDP-N-acetylmuramoyl-L-alanyl-D-glutamate synthetase (EC 6.3.2.9), encoded by k141_1656_2 or k141_2274_24.
- Meso-2,6-Diaminoheptanedioate + ATP + UDP-N-acetylmuramoyl-L-alanyl-D-glutamate -> ADP + H+ + Phosphate + UDP-N-acetylmuramoyl-L-alanyl-D-gamma-glutamyl-meso-2,6-diaminopimelate in the cytosol. UDP-N-acetylmuramoyl-L-alanyl-D-glutamyl-meso-2,6-diaminopimelate synthetase (EC 6.3.2.13), encoded by k141_2274_27 or k141_864_17.
- D-Glucose 1-phosphate + H+ + UTP -> Diphosphate + UDPglucose in the cytosol. UTP-glucose-1-phosphate uridylyltransferase (irreversible) (EC 2.7.7.64, 2.7.7.9), encoded by k141_1445_54 or k141_400_4 or (k141_1445_51 and k141_400_4).
- D-Fructose 6-phosphate + L-Glutamine -> D-Glucosamine 6-phosphate + L-Glutamate in the cytosol. Glutamine-fructose-6-phosphate transaminase (EC 2.6.1.16), encoded by k141_699_2 or k141_72_19.
- D-Glucosamine 1-phosphate <-> D-Glucosamine 6-phosphate in the cytosol. Phosphoglucosamine mutase (EC 5.4.2.10), encoded by k141_585_47.
- D-Glutamate <-> L-Glutamate in the cytosol. Glutamate racemase (EC 5.1.1.3), encoded by k141_154_1 or k141_53_73.
- H2O + 1D-myo-Inositol 1-phosphate -> Myo-Inositol + Phosphate in the cytosol. Myo-inositol 1-phosphatase (EC 3.1.3.25), encoded by k141_2301_13 or k141_699_1 or k141_71_19.
- H2O + Undecaprenyl diphosphate -> H+ + Phosphate + Undecaprenyl phosphate in the cytosol. Undecaprenyl-diphosphatase, encoded by k141_1333_37 or k141_2117_25 or k141_496_22.
- H2O + Undecaprenyl diphosphate -> H+ + Phosphate + Undecaprenyl phosphate in the extracellular space. Undecaprenyl-diphosphatase (periplasm), encoded by k141_496_22.
- GDP-D-mannose + H2O -> GDP + H+ + D-Mannose in the cytosol. GDP-mannose mannosyl hydrolase, encoded by k141_1445_42.
- GDP-D-mannose + H2O -> GMP + 2 H+ + D-Mannose 1-phosphate in the cytosol. GDP-mannose phyrophosphatase (EC 3.6.1.-, 3.6.1.21), encoded by k141_1134_8.
- GDP + H+ + D-Mannose 1-phosphate -> GDP-D-mannose + Phosphate in the cytosol. Mannose-1-phosphate guanylyltransferase (GDP) (EC 2.7.7.22), encoded by k141_1445_44 or k141_1445_54 or k141_862_6.

Genes: k141_116_45, k141_1566_173, k141_206_5, k141_2271_35, k141_1566_52, k141_1997_35, k141_2274_20, k141_1086_1, k141_2117_36, k141_2030_38, k141_2030_37, k141_1324_11, k141_74_12, k141_1634_10, k141_1394_3, k141_2006_60, k141_204_111, k141_204_6, k141_809_77, k141_72_18, k141_1445_54, k141_400_4, k141_1445_51, k141_1445_42, k141_1134_8, k141_699_2, k141_72_19, k141_154_1, k141_53_73, k141_1445_44, k141_862_6, k141_2301_13, k141_699_1, k141_71_19, k141_2274_25, k141_585_47, k141_2274_27, k141_864_17, k141_1038_3, k141_585_34, k141_1359_1, k141_2274_22, k141_1656_2, k141_2274_24, k141_1464_2, k141_1950_20, k141_2274_21, k141_122_1, k141_458_47, k141_1333_37, k141_2117_25, k141_496_22, k141_2274_26, k141_862_8

Subsystem: Cell Envelope Biosynthesis